A KEGG organism pathway
Organism: Chlamydia trachomatis F/SWFPminus (Prokaryotes > Bacteria > Chlamydiota > Chlamydia)
Projected from a reference pathway through KEGG orthologs, so not all of it need apply to this organism.

Reactions
  D-Alanine => D-Alanyl-D-alanine. ATP + 2 D-Alanine <=> ADP + Orthophosphate + D-Alanyl-D-alanine (R01150, EC 6.3.2.4). Catalysed by D-alanine-D-alanine ligase: murC (SWFP_8381).
  D-Glutamate => UDP-N-acetylmuramoyl-L-alanyl-D-glutamate. ATP + UDP-N-acetylmuramoyl-L-alanine + D-Glutamate <=> ADP + Orthophosphate + UDP-N-acetylmuramoyl-L-alanyl-D-glutamate (R02783, EC 6.3.2.9). Catalysed by UDP-N-acetylmuramoylalanine--D-glutamate ligase: murD (SWFP_8341).
  LL-2,6-Diaminoheptanedioate <=> meso-2,6-Diaminoheptanedioate (R02735, EC 5.1.1.7). Catalysed by diaminopimelate epimerase: dapF (SWFP_4641).

This pathway is D-Amino acid metabolism - Chlamydia trachomatis F/SWFPminus.
KEGG pathway ctfw00470
Class: Metabolism > Metabolism of other amino acids
